ecModel_batch (SysBioChalmers/EnzymeConstrained_humanModels): Transport reactions (part 8 of 15)
Organism: Homo sapiens
3231 reactions and 354 genes.

reaction | equation | compartment | EC | gene rule | PMID
HMR_6243 | serotonin [cytosol] => serotonin [extracellular] | several | - | SLC22A3 or SLC29A4 | -
SRTNENT4tc: Serotonin Transport by Ent4 | H+ [extracellular] + serotonin [extracellular] => H+ [cytosol] + serotonin [cytosol] | several | - | SLC29A4 | -
SRTNENT4tc_REV: Serotonin Transport by Ent4 (reversible) | H+ [cytosol] + serotonin [cytosol] => H+ [extracellular] + serotonin [extracellular] | several | - | SLC29A4 | -
HMR_6243_REV: (reversible) | serotonin [extracellular] => serotonin [cytosol] | several | - | SLC22A3 or SLC29A4 | -
HMR_6241 | noradrenaline [cytosol] => noradrenaline [extracellular] | several | - | SLC22A3 or SLC29A4 | -
HMR_6241_REV: (reversible) | noradrenaline [extracellular] => noradrenaline [cytosol] | several | - | SLC22A3 or SLC29A4 | -
HMR_6526 | 2 chloride [extracellular] + Na+ [extracellular] + NH4+ [extracellular] => 2 chloride [cytosol] + Na+ [cytosol] + NH4+ [cytosol] | several | - | SLC12A2 | -
HMR_6527 | chloride [extracellular] + NH4+ [extracellular] => chloride [cytosol] + NH4+ [cytosol] | several | - | SLC12A7 or SLC12A4 or SLC12A6 | -
HMR_6533 | 2 chloride [extracellular] + hydroxide [cytosol] => 2 chloride [cytosol] + hydroxide [extracellular] | several | - | SLC26A6 | -
HMR_7682 | 5-formyl-THF [cytosol] + hydroxide [extracellular] => 5-formyl-THF [extracellular] + hydroxide [cytosol] | several | - | SLC19A1 | -
5FTHFt2: 5-Formyltetrahydrofolate Transport via Anion Exchange | 5-formyl-THF [extracellular] + H2O [cytosol] => 5-formyl-THF [cytosol] + H2O [extracellular] | several | - | SLC19A1 | -
5FTHFt2_REV: 5-Formyltetrahydrofolate Transport via Anion Exchange (reversible) | 5-formyl-THF [cytosol] + H2O [extracellular] => 5-formyl-THF [extracellular] + H2O [cytosol] | several | - | SLC19A1 | -
HMR_7682_REV: (reversible) | 5-formyl-THF [extracellular] + hydroxide [cytosol] => 5-formyl-THF [cytosol] + hydroxide [extracellular] | several | - | SLC19A1 | -
HMR_7683 | 5-methyl-THF [cytosol] + hydroxide [extracellular] => 5-methyl-THF [extracellular] + hydroxide [cytosol] | several | - | SLC19A1 | -
5MTHFt2: 5-Methyltetrahydrofolate Transport via Anion Exchange | 5-methyl-THF [extracellular] + H2O [cytosol] => 5-methyl-THF [cytosol] + H2O [extracellular] | several | - | SLC19A1 | -
HMR_3916 | 5-methyl-THF [cytosol] => 5-methyl-THF [extracellular] | several | - | FOLR1 | -
HMR_3916_REV: (reversible) | 5-methyl-THF [extracellular] => 5-methyl-THF [cytosol] | several | - | FOLR1 | -
5MTHFt2_REV: 5-Methyltetrahydrofolate Transport via Anion Exchange (reversible) | 5-methyl-THF [cytosol] + H2O [extracellular] => 5-methyl-THF [extracellular] + H2O [cytosol] | several | - | SLC19A1 | -
HMR_7683_REV: (reversible) | 5-methyl-THF [extracellular] + hydroxide [cytosol] => 5-methyl-THF [cytosol] + hydroxide [extracellular] | several | - | SLC19A1 | -
HMR_7684 | folate [cytosol] + hydroxide [extracellular] => folate [extracellular] + hydroxide [cytosol] | several | - | SLC19A1 | -
HMR_5007 | folate [extracellular] => folate [cytosol] | several | - | FOLR1 | -
HMR_5006 | folate [cytosol] => folate [mitochondria] | several | - | - | -
FOLABCCte: Folate Transport by ABCa11 | ATP [cytosol] + folate [cytosol] + H2O [cytosol] => ADP [cytosol] + folate [extracellular] + H+ [cytosol] + Pi [cytosol] | several | - | ABCC1 or ABCC5 or ABCG2 or ABCC4 | -
FOLt2: Folate Transport via Anion Antiport | folate [extracellular] + H2O [cytosol] => folate [cytosol] + H2O [extracellular] | several | 3.1.3.11 | SLC19A1 | -
FOLt2_REV: Folate Transport via Anion Antiport (reversible) | folate [cytosol] + H2O [extracellular] => folate [extracellular] + H2O [cytosol] | several | 3.1.3.11 | SLC19A1 | -
FOLTle: Transport of Folate | folate [extracellular] + H+ [extracellular] => folate [cytosol] + H+ [cytosol] | several | - | SLC46A1 | -
HMR_7684_REV: (reversible) | folate [extracellular] + hydroxide [cytosol] => folate [cytosol] + hydroxide [extracellular] | several | - | SLC19A1 | -
HMR_7685 | hydroxide [extracellular] + THF [cytosol] => hydroxide [cytosol] + THF [extracellular] | several | - | SLC19A1 | -
HMR_7686 | hydroxide [cytosol] + thiamin-P [extracellular] => hydroxide [extracellular] + thiamin-P [cytosol] | several | - | SLC19A1 | -
HMR_7687 | 3 hydroxide [extracellular] + thiamin-PPP [cytosol] => 3 hydroxide [cytosol] + thiamin-PPP [extracellular] | several | - | SLC19A1 | -
APRGSTRNt1e: Hydroxyprogesterone Transport, Antiport | 20alpha-hydroxy-4-pregnen-3-one [extracellular] + hydroxide [cytosol] => 20alpha-hydroxy-4-pregnen-3-one [cytosol] + hydroxide [extracellular] | several | - | SLC19A1 | -
APRGSTRNt1e_REV: Hydroxyprogesterone Transport, Antiport (reversible) | 20alpha-hydroxy-4-pregnen-3-one [cytosol] + hydroxide [extracellular] => 20alpha-hydroxy-4-pregnen-3-one [extracellular] + hydroxide [cytosol] | several | - | SLC19A1 | -
MLTHFte2: Transport by Rfc into Extracellular Space | hydroxide [cytosol] + 5,10-methylene-THF [extracellular] => 5,10-methylene-THF [cytosol] + hydroxide [extracellular] | several | - | SLC19A1 | -
HMR_3950 | 5,10-methylene-THF [cytosol] => 5,10-methylene-THF [mitochondria] | several | - | - | -
HMR_3950_REV: (reversible) | 5,10-methylene-THF [mitochondria] => 5,10-methylene-THF [cytosol] | several | - | - | -
MLTHFte1: Transport by ABCa11 into Extracellular Space | 5,10-methylene-THF [cytosol] + ATP [cytosol] + H2O [cytosol] => ADP [cytosol] + H+ [cytosol] + Pi [cytosol] + 5,10-methylene-THF [extracellular] | several | - | ABCC1 or ABCC5 or ABCG2 or ABCC4 | -
MLTHFte: Transport by Pcet into Extracellular Space | H+ [extracellular] + 5,10-methylene-THF [extracellular] => 5,10-methylene-THF [cytosol] + H+ [cytosol] | several | - | SLC46A1 | -
MLTHFte2_REV: Transport by Rfc into Extracellular Space (reversible) | 5,10-methylene-THF [cytosol] + hydroxide [extracellular] => hydroxide [cytosol] + 5,10-methylene-THF [extracellular] | several | - | SLC19A1 | -
MLTHFte3: Transport by Folr into Extracellular Space | 5,10-methylene-THF [extracellular] => 5,10-methylene-THF [cytosol] | several | 3.6.3.44 | FOLR1 | -
HMR_7685_REV: (reversible) | hydroxide [cytosol] + THF [extracellular] => hydroxide [extracellular] + THF [cytosol] | several | - | SLC19A1 | -
HMR_7686_REV: (reversible) | hydroxide [extracellular] + thiamin-P [cytosol] => hydroxide [cytosol] + thiamin-P [extracellular] | several | - | SLC19A1 | -
THMMPt4: Thiamine Monophosphate Transport in via Anion Antiport | H2O [cytosol] + thiamin-P [extracellular] => H2O [extracellular] + thiamin-P [cytosol] | several | - | SLC19A1 | -
THMMPt4_REV: Thiamine Monophosphate Transport in via Anion Antiport (reversible) | H2O [extracellular] + thiamin-P [cytosol] => H2O [cytosol] + thiamin-P [extracellular] | several | - | SLC19A1 | -
THFt2_REV: Tetrahydrofolate Transport via Anion Antiport (reversible) | H2O [extracellular] + THF [cytosol] => H2O [cytosol] + THF [extracellular] | several | - | SLC19A1 | -
THFt2: Tetrahydrofolate Transport via Anion Antiport | H2O [cytosol] + THF [extracellular] => H2O [extracellular] + THF [cytosol] | several | - | SLC19A1 | -
HMR_9601 | beta-alanine [extracellular] + chloride [extracellular] + 2 Na+ [extracellular] => beta-alanine [cytosol] + chloride [cytosol] + 2 Na+ [cytosol] | several | - | SLC6A6 or SLC6A9 | -
CLOHtex2: Chloride Transport via Hydroxide Antiport (2:1) | 2 chloride [extracellular] + H2O [cytosol] => 2 chloride [cytosol] + H2O [extracellular] | several | 2.7.3.2 | SLC26A6 | -
r1540: Neurotransmitter:Sodium Symporter (Nss) Tcdb:2.A.22.3.3 | chloride [extracellular] + Na+ [extracellular] + taurine [extracellular] => chloride [cytosol] + Na+ [cytosol] + taurine [cytosol] | several | 2.3.1.86 | SLC6A6 | -
HMR_6040_REV: (reversible) | formate [extracellular] + retinoate [cytosol] => formate [cytosol] + retinoate [extracellular] | several | - | SLC16A7 or SLC16A3 or SLC16A4 or SLC16A5 | -
HMR_4944 | formate [cytosol] => formate [mitochondria] | several | - | SLC19A1 | -
HMR_4944_REV: (reversible) | formate [mitochondria] => formate [cytosol] | several | - | SLC19A1 | -
HMR_4942 | formate [cytosol] => formate [endoplasmic reticulum] | several | - | SLC19A1 | -
HMR_4942_REV: (reversible) | formate [endoplasmic reticulum] => formate [cytosol] | several | - | SLC19A1 | -
HMR_6044 | propanoate [cytosol] + retinoate [extracellular] => propanoate [extracellular] + retinoate [cytosol] | several | - | SLC16A7 or SLC16A3 or SLC16A4 or SLC16A5 | -
HMR_6017_REV: (reversible) | propanoate [extracellular] + pyruvate [cytosol] => propanoate [cytosol] + pyruvate [extracellular] | several | - | SLC16A7 or SLC16A3 or SLC16A4 or SLC16A5 | -
HMR_6017 | propanoate [cytosol] + pyruvate [extracellular] => propanoate [extracellular] + pyruvate [cytosol] | several | - | SLC16A7 or SLC16A3 or SLC16A4 or SLC16A5 | -
HMR_6044_REV: (reversible) | propanoate [extracellular] + retinoate [cytosol] => propanoate [cytosol] + retinoate [extracellular] | several | - | SLC16A7 or SLC16A3 or SLC16A4 or SLC16A5 | -
HMR_6042_REV: (reversible) | L-lactate [extracellular] + propanoate [cytosol] => L-lactate [cytosol] + propanoate [extracellular] | several | - | SLC16A7 or SLC16A3 or SLC16A4 or SLC16A5 | -
HMR_6049 | L-lactate [cytosol] + retinoate [extracellular] => L-lactate [extracellular] + retinoate [cytosol] | several | - | SLC16A7 or SLC16A3 or SLC16A4 or SLC16A5 | -
HMR_6048_REV: (reversible) | butyrate [cytosol] + L-lactate [extracellular] => butyrate [extracellular] + L-lactate [cytosol] | several | - | SLC16A7 or SLC16A3 or SLC16A4 or SLC16A5 | -
HMR_6051_REV: (reversible) | butyrate [extracellular] + retinoate [cytosol] => butyrate [cytosol] + retinoate [extracellular] | several | - | SLC16A7 or SLC16A3 or SLC16A4 or SLC16A5 | -
HMR_6046_REV: (reversible) | acetoacetate [extracellular] + butyrate [cytosol] => acetoacetate [cytosol] + butyrate [extracellular] | several | - | SLC16A7 or SLC16A3 or SLC16A4 or SLC16A5 | -
arm_HMR_0155: (arm) | butyrate => pmet_HMR_0155 | extracellular | - | FABP3 or SLC27A1 or SLC27A3 or FABP5 or SLC27A4 | -
HMR_0155No1: (No1) | pmet_HMR_0155 [extracellular] + 6.342e-06 prot_P05413 [extracellular] => butyrate [cytosol] | several | - | FABP3 | -
arm_HMR_0155_REV: (reversible) (arm) | butyrate => pmet_HMR_0155_REV | cytosol | - | FABP3 or SLC27A1 or SLC27A3 or FABP5 or SLC27A4 | -
HMR_0155_REVNo1: (reversible) (No1) | 6.342e-06 prot_P05413 [extracellular] + pmet_HMR_0155_REV [cytosol] => butyrate [extracellular] | several | - | FABP3 | -
HMR_0155_REVNo2: (reversible) (No2) | 6.342e-06 prot_Q6PCB7 [extracellular] + pmet_HMR_0155_REV [cytosol] => butyrate [extracellular] | several | - | SLC27A1 | -
HMR_0155_REVNo3: (reversible) (No3) | 6.342e-06 prot_Q5K4L6 [extracellular] + pmet_HMR_0155_REV [cytosol] => butyrate [extracellular] | several | - | SLC27A3 | -
HMR_0155_REVNo4: (reversible) (No4) | 6.342e-06 prot_Q01469 [extracellular] + pmet_HMR_0155_REV [cytosol] => butyrate [extracellular] | several | - | FABP5 | -
HMR_0155_REVNo5: (reversible) (No5) | 6.342e-06 prot_Q6P1M0 [extracellular] + pmet_HMR_0155_REV [cytosol] => butyrate [extracellular] | several | - | SLC27A4 | -
HMR_0155No2: (No2) | 6.342e-06 prot_Q6PCB7 [extracellular] + pmet_HMR_0155 [extracellular] => butyrate [cytosol] | several | - | SLC27A1 | -
HMR_0155No3: (No3) | 6.342e-06 prot_Q5K4L6 [extracellular] + pmet_HMR_0155 [extracellular] => butyrate [cytosol] | several | - | SLC27A3 | -
HMR_0155No4: (No4) | pmet_HMR_0155 [extracellular] + 6.342e-06 prot_Q01469 [extracellular] => butyrate [cytosol] | several | - | FABP5 | -
HMR_0155No5: (No5) | 6.342e-06 prot_Q6P1M0 [extracellular] + pmet_HMR_0155 [extracellular] => butyrate [cytosol] | several | - | SLC27A4 | -
HMR_6049_REV: (reversible) | L-lactate [extracellular] + retinoate [cytosol] => L-lactate [cytosol] + retinoate [extracellular] | several | - | SLC16A7 or SLC16A3 or SLC16A4 or SLC16A5 | -
HMR_6020_REV: (reversible) | pyruvate [extracellular] + retinoate [cytosol] => pyruvate [cytosol] + retinoate [extracellular] | several | - | SLC16A7 or SLC16A3 or SLC16A4 or SLC16A5 | -
HMR_6028_REV: (reversible) | AKG [extracellular] + retinoate [cytosol] => AKG [cytosol] + retinoate [extracellular] | several | - | SLC16A7 or SLC16A3 or SLC16A4 or SLC16A5 | -
HMR_5442 | ATP [cytosol] + GSH [cytosol] + H2O [cytosol] => ADP [cytosol] + GSH [extracellular] + H+ [cytosol] + Pi [cytosol] | several | - | ABCC5 | -
HMR_4940 | GSH [cytosol] + Pi [mitochondria] => GSH [mitochondria] + Pi [cytosol] | several | - | SLC25A10 | -
HMR_6247 | prostaglandin F2alpha [extracellular] => prostaglandin F2alpha [cytosol] | several | - | SLC22A3 | -
HMR_6275 | ascorbate [extracellular] + 2 Na+ [extracellular] => ascorbate [cytosol] + 2 Na+ [cytosol] | several | - | SLC23A2 | -
HMR_6369 | deoxyinosine [cytosol] => deoxyinosine [extracellular] | several | - | SLC29A1 or SLC29A2 | -
HMR_6406 | ATP [cytosol] + H2O [cytosol] + lipoic acid [extracellular] + 2 Na+ [extracellular] => ADP [cytosol] + H+ [cytosol] + lipoic acid [cytosol] + 2 Na+ [cytosol] + Pi [cytosol] | several | - | SLC5A6 | -
HMR_6439 | gamma-tocotrienol [extracellular] => gamma-tocotrienol [cytosol] | several | - | - | -
HMR_7109 | benzo[a]pyrene [extracellular] => benzo[a]pyrene [cytosol] | several | - | - | -
HMR_7111 | naphthalene [extracellular] => naphthalene [cytosol] | several | - | - | -
HMR_7113 | aflatoxin B1 [extracellular] => aflatoxin B1 [cytosol] | several | - | - | -
HMR_7115 | trichloroethene [extracellular] => trichloroethene [cytosol] | several | - | - | -
HMR_7117 | bromobenzene [extracellular] => bromobenzene [cytosol] | several | - | - | -
HMR_7119 | 7,12-dimethylbenz[a]anthracene [extracellular] => 7,12-dimethylbenz[a]anthracene [cytosol] | several | - | - | -
HMR_7121 | 4-(n-nitrosomethylamino)-1-(3-pyridyl)-1-butanone [extracellular] => 4-(n-nitrosomethylamino)-1-(3-pyridyl)-1-butanone [cytosol] | several | - | - | -
HMR_7123 | 1-nitronaphthalene [extracellular] => 1-nitronaphthalene [cytosol] | several | - | - | -
HMR_7125 | 1,1-dichloroethylene [extracellular] => 1,1-dichloroethylene [cytosol] | several | - | - | -
HMR_7127 | 1,2-dibromoethane [extracellular] => 1,2-dibromoethane [cytosol] | several | - | - | -
HMR_7223 | heparan sulfate proteoglycan [Golgi apparatus] => heparan sulfate proteoglycan [extracellular] | several | - | - | -
HMR_7224 | heparan sulfate proteoglycan [extracellular] => heparan sulfate proteoglycan [lysosome] | several | - | - | -
HMR_7499 | chondroitin sulfate A (GalNAc4S-GlcA) proteoglycan [Golgi apparatus] => chondroitin sulfate A (GalNAc4S-GlcA) proteoglycan [extracellular] | several | - | SLC29A2 | -
HMR_7500 | chondroitin sulfate A (GalNAc4S-GlcA) proteoglycan [extracellular] => chondroitin sulfate A (GalNAc4S-GlcA) proteoglycan [lysosome] | several | - | - | -
HMR_7645 | D-alanine [extracellular] + H+ [extracellular] => D-alanine [cytosol] + H+ [cytosol] | several | - | SLC36A1 | -
HMR_7646 | D-alanine [cytosol] => D-alanine [peroxisome] | several | - | SLC36A1 | -
HMR_7667 | ATP [cytosol] + biotin [extracellular] + H2O [cytosol] + 2 Na+ [extracellular] => ADP [cytosol] + biotin [cytosol] + H+ [cytosol] + 2 Na+ [cytosol] + Pi [cytosol] | several | - | SLC5A6 | -
HMR_7904 | Na+ [extracellular] + selenate [extracellular] => Na+ [cytosol] + selenate [cytosol] | several | - | SLC13A1 | -
HMR_8354 | 4-aminobutyrate [extracellular] + H+ [extracellular] => 4-aminobutyrate [cytosol] + H+ [cytosol] | several | - | SLC36A1 | -
HMR_8364 | acetone [extracellular] + H+ [extracellular] => acetone [cytosol] + H+ [cytosol] | several | - | SLC16A7 or SLC16A3 | -
HMR_8408 | H2O2 [cytosol] => H2O2 [extracellular] | several | - | - | -
HMR_8612 | aquacob(III)alamin [extracellular] => aquacob(III)alamin [cytosol] | several | - | - | -
HMR_8760 | D-tagatose [extracellular] => D-tagatose [cytosol] | several | - | - | -
HMR_8925 | Na+ [extracellular] + NH3 [cytosol] => Na+ [cytosol] + NH3 [extracellular] | several | - | SLC9A3 or SLC9A1 | -
HMR_9608: HMR 9608 | lipoic acid [extracellular] + 2 Na+ [extracellular] => lipoic acid [cytosol] + 2 Na+ [cytosol] | several | - | SLC5A6 | -
HMR_9609: HMR 9609 | biotin [extracellular] + 2 Na+ [extracellular] => biotin [cytosol] + 2 Na+ [cytosol] | several | - | SLC5A6 | -
HMR_9619: HMR 9619 | creatinine [extracellular] + H+ [extracellular] => creatinine [cytosol] + H+ [cytosol] | several | - | SLC47A1 | -
HMR_2116 | vitamin D3 [cytosol] + H+ [inner mitochondria] => H+ [mitochondria] + vitamin D3 [mitochondria] | several | - | FOSL1 | -
HMR_4754 | protoporphyrinogen IX [cytosol] => protoporphyrinogen IX [mitochondria] | several | - | ABCB6 | -
HMR_4914 | CoA [cytosol] => CoA [mitochondria] | several | - | SLC25A16 | -
HMR_5036 | guanosine [mitochondria] => guanosine [cytosol] | several | - | SLC29A1 | -
HMR_5037 | guanosine [cytosol] => guanosine [extracellular] | several | - | SLC29A1 or SLC29A2 | -
HMR_5037_REV: (reversible) | guanosine [extracellular] => guanosine [cytosol] | several | - | SLC29A1 or SLC29A2 | -
HMR_7729 | guanosine [cytosol] => guanosine [lysosome] | several | - | SLC29A3 | -
HMR_7729_REV: (reversible) | guanosine [lysosome] => guanosine [cytosol] | several | - | SLC29A3 | -
HMR_5043 | Pi [cytosol] + H+ [inner mitochondria] => H+ [mitochondria] + Pi [mitochondria] | several | - | SLC25A3 | -
HMR_5222 | mitoApo-[ACP] [cytosol] => mitoApo-[ACP] [mitochondria] | several | - | - | -
HMR_6328 | ADP [cytosol] + ATP [mitochondria] => ADP [mitochondria] + ATP [cytosol] | several | - | SLC25A5 or SLC25A4 or ENSG00000169100 | -
HMR_6338 | ATP [mitochondria] + dATP [cytosol] => ATP [cytosol] + dATP [mitochondria] | several | - | SLC25A19 | -
HMR_6339 | ATP [mitochondria] + dGTP [cytosol] => ATP [cytosol] + dGTP [mitochondria] | several | - | SLC25A19 | -
HMR_6340 | ATP [mitochondria] + dUTP [cytosol] => ATP [cytosol] + dUTP [mitochondria] | several | - | SLC25A19 | -
HMR_6341 | ADP [mitochondria] + dATP [cytosol] => ADP [cytosol] + dATP [mitochondria] | several | - | SLC25A19 | -
HMR_6342 | ADP [mitochondria] + dGTP [cytosol] => ADP [cytosol] + dGTP [mitochondria] | several | - | SLC25A19 | -
HMR_6343 | ADP [mitochondria] + dUTP [cytosol] => ADP [cytosol] + dUTP [mitochondria] | several | - | SLC25A19 | -
HMR_6431 | 13-carboxy-alpha-tocotrienol [cytosol] => 13-carboxy-alpha-tocotrienol [mitochondria] | several | - | - | -
HMR_6446 | 13-carboxy-gamma-tocotrienol [cytosol] => 13-carboxy-gamma-tocotrienol [mitochondria] | several | - | - | -
HMR_6454 | gamma-carboxyethyl-hydroxychroman [mitochondria] => gamma-carboxyethyl-hydroxychroman [cytosol] | several | - | - | -
HMR_6469 | 13-carboxy-gamma-tocopherol [cytosol] => 13-carboxy-gamma-tocopherol [mitochondria] | several | - | - | -
HMR_6481 | 13-carboxy-alpha-tocopherol [cytosol] => 13-carboxy-alpha-tocopherol [mitochondria] | several | - | - | -
HMR_7638 | H+ [cytosol] => H+ [mitochondria] | several | - | SLC25A14 or SLC25A27 or UCP3 or UCP2 | -
HMR_7757: HMR 7757 | succinyl-CoA [cytosol] + H+ [inner mitochondria] => H+ [mitochondria] + succinyl-CoA [mitochondria] | several | - | DBI | -
HMR_7769 | SAH [cytosol] + SAM [mitochondria] => SAH [mitochondria] + SAM [cytosol] | several | - | SLC25A26 | -
HMR_7833 | ATP [mitochondria] + dTTP [cytosol] => ATP [cytosol] + dTTP [mitochondria] | several | - | SLC25A19 | -
HMR_7834 | ADP [mitochondria] + dTTP [cytosol] => ADP [cytosol] + dTTP [mitochondria] | several | - | SLC25A19 | -
HMR_7845 | ADP [mitochondria] + dCTP [cytosol] => ADP [cytosol] + dCTP [mitochondria] | several | - | SLC25A19 | -
HMR_7846 | ATP [mitochondria] + dCTP [cytosol] => ATP [cytosol] + dCTP [mitochondria] | several | - | SLC25A19 | -
HMR_1286 | leukotriene E4 [cytosol] => leukotriene E4 [peroxisome] | several | - | - | -
HMR_3020 | (15Z)-tetracosenoyl-CoA [cytosol] => (15Z)-tetracosenoyl-CoA [peroxisome] | several | - | ABCD1 | -
HMR_3023: HMR 3023 | hexacosenoyl-CoA [cytosol] => hexacosenoyl-CoA [peroxisome] | several | - | ABCD1 | -
HMR_3473 | AMP [peroxisome] + ATP [cytosol] => AMP [cytosol] + ATP [peroxisome] | several | - | SLC25A17 | -
HMR_4277 | NH3 [cytosol] => NH3 [nucleus] | several | - | - | -
HMR_7765 | SAM [cytosol] => SAM [nucleus] | several | - | - | -
HMR_7792 | GTP [cytosol] => GTP [nucleus] | several | - | - | -
HMR_8028 | [protein]-N6,N6,N6-trimethyl-L-lysine [nucleus] => [protein]-N6,N6,N6-trimethyl-L-lysine [endoplasmic reticulum] | several | - | - | -
HMR_3987 | chitobiose [extracellular] => chitobiose [lysosome] | several | - | - | -
HMR_5047 | Pi [lysosome] => Pi [cytosol] | several | - | SLC25A19 | -
HMR_5048 | arginine [lysosome] => arginine [cytosol] | several | - | SLC36A1 | -
HMR_5049 | asparagine [lysosome] => asparagine [cytosol] | several | - | SLC36A1 | -
HMR_5050 | aspartate [lysosome] => aspartate [cytosol] | several | - | SLC36A1 | -
HMR_5051 | cysteine [lysosome] => cysteine [cytosol] | several | - | SLC36A1 | -
HMR_5052 | glutamine [lysosome] => glutamine [cytosol] | several | - | SLC36A1 | -
HMR_5054 | histidine [lysosome] => histidine [cytosol] | several | - | SLC36A1 | -
HMR_5055 | leucine [lysosome] => leucine [cytosol] | several | - | SLC36A1 | -
HMR_5056 | lysine [lysosome] => lysine [cytosol] | several | - | SLC36A1 | -
HMR_5057 | methionine [lysosome] => methionine [cytosol] | several | - | SLC36A1 | -
HMR_5058 | phenylalanine [lysosome] => phenylalanine [cytosol] | several | - | SLC36A1 | -
HMR_5060 | serine [lysosome] => serine [cytosol] | several | - | SLC36A1 | -
HMR_5061 | tryptophan [lysosome] => tryptophan [cytosol] | several | - | SLC36A1 | -
HMR_5062 | tyrosine [lysosome] => tyrosine [cytosol] | several | - | SLC36A1 | -
HMR_5063 | valine [lysosome] => valine [cytosol] | several | - | SLC36A1 | -
HMR_5065 | isoleucine [lysosome] => isoleucine [cytosol] | several | - | SLC36A1 | -
HMR_5066 | threonine [lysosome] => threonine [cytosol] | several | - | SLC36A1 | -
HMR_5067 | glutamate [lysosome] => glutamate [cytosol] | several | - | SLC36A1 | -
HMR_5204 | apoA1 [extracellular] => apoA1 [lysosome] | several | - | - | -
HMR_5226 | GM2A [cytosol] => GM2A [lysosome] | several | - | - | -
HMR_7374 | keratan sulfate I [extracellular] => keratan sulfate I [lysosome] | several | - | - | -
HMR_7454 | keratan sulfate II (core 2-linked) [extracellular] => keratan sulfate II (core 2-linked) [lysosome] | several | - | - | -
HMR_7483 | keratan sulfate II (core 4-linked) [extracellular] => keratan sulfate II (core 4-linked) [lysosome] | several | - | - | -
HMR_7512 | chondroitin sulfate B - dermatan sulfate (IdoA2S-GalNAc4S) proteoglycan [extracellular] => chondroitin sulfate B - dermatan sulfate (IdoA2S-GalNAc4S) proteoglycan [lysosome] | several | - | - | -
HMR_7524 | chondroitin sulfate C (GalNAc6S-GlcA) proteoglycan [extracellular] => chondroitin sulfate C (GalNAc6S-GlcA) proteoglycan [lysosome] | several | - | - | -
HMR_7540 | chondroitin sulfate D (GlcNAc6S-GlcA2S) proteoglycan [extracellular] => chondroitin sulfate D (GlcNAc6S-GlcA2S) proteoglycan [lysosome] | several | - | - | -
HMR_7556 | chondroitin sulfate E (GalNAc4,6diS-GlcA) proteoglycan [extracellular] => chondroitin sulfate E (GalNAc4,6diS-GlcA) proteoglycan [lysosome] | several | - | - | -
HMR_7581 | PA6 [extracellular] => PA6 [lysosome] | several | - | - | -
HMR_7584 | n2m2nmasn [extracellular] => n2m2nmasn [lysosome] | several | - | - | -
HMR_7711: HMR 7711 | AMP [cytosol] => AMP [lysosome] | several | - | - | -
HMR_7720: HMR 7720 | CMP [cytosol] => CMP [lysosome] | several | - | - | -
HMR_7730 | CoA [cytosol] => CoA [lysosome] | several | - | - | -
HMR_7762 | H2O2 [cytosol] => H2O2 [lysosome] | several | - | - | -
HMR_7799 | ATP [cytosol] + 3 H+ [cytosol] + H2O [cytosol] => ADP [cytosol] + 4 H+ [lysosome] + Pi [cytosol] | several | - | ATP6V0A1 or ATP6V1H or ATP6AP1 or ATP6V0A4 or TCIRG1 or ATP6V0B or ATP6V0D2 or ATP6V0D1 or ATP6V0A2 or ATP6V0C | -
HMR_7924 | 10-formyl-THF-glu(7) [cytosol] => 10-formyl-THF-glu(7) [lysosome] | several | - | - | -
HMR_8125 | heptaglutamyl-folate(DHF) [cytosol] => heptaglutamyl-folate(DHF) [lysosome] | several | - | - | -
HMR_8127 | heptaglutamyl-folate(THF) [cytosol] => heptaglutamyl-folate(THF) [lysosome] | several | - | - | -
HMR_0612 | CDP-diacylglycerol-LD-PI pool [lysosome] => CDP-diacylglycerol-LD-PI pool [endoplasmic reticulum] | several | - | - | -
HMR_5250 | PI pool [lysosome] => PI pool [endoplasmic reticulum] | several | - | - | -
HMR_5252 | PE-LD pool [lysosome] => PE-LD pool [endoplasmic reticulum] | several | - | - | -
HMR_9744 | (4Z,7Z,10Z,13Z,16Z)-DPA [lysosome] => (4Z,7Z,10Z,13Z,16Z)-DPA [cytosol] | several | - | - | -
HMR_4892 | H2O [cytosol] => H2O [Golgi apparatus] | several | - | - | -
HMR_7201 | Xyl-L-Ser-[protein] [endoplasmic reticulum] => Xyl-L-Ser-[protein] [Golgi apparatus] | several | - | - | -
HMR_7743 | GDP [cytosol] + H+ [cytosol] => GDP [Golgi apparatus] + H+ [Golgi apparatus] | several | - | KPNA6 or XPO7 or XPO6 | -
HMR_7307 | (alpha-D-mannosyl)8-beta-D-mannosyl-diacetylchitobiosyl-L-asparagine (protein) [endoplasmic reticulum] => (alpha-D-mannosyl)8-beta-D-mannosyl-diacetylchitobiosyl-L-asparagine (protein) [Golgi apparatus] | several | - | - | -
HMR_4894 | O2 [cytosol] => O2 [endoplasmic reticulum] | several | - | - | -
HMR_7272 | dolichyl-phosphate-D-mannose [cytosol] => dolichyl-phosphate-D-mannose [endoplasmic reticulum] | several | - | - | -
HMR_7273 | G00006 [cytosol] => G00006 [endoplasmic reticulum] | several | - | - | -
HMR_7789 | FADH2 [cytosol] => FADH2 [endoplasmic reticulum] | several | - | - | -
BTNt3i: Biotin Transport via Sodium Symport | ATP [cytosol] + biotin [extracellular] + H2O [cytosol] + Na+ [extracellular] => ADP [cytosol] + biotin [cytosol] + H+ [cytosol] + Na+ [cytosol] + Pi [cytosol] | several | - | SLC5A6 | -
LIPOti: Transport of Lipoate  via Sodium Symport | ATP [cytosol] + H2O [cytosol] + lipoic acid [extracellular] + Na+ [extracellular] => ADP [cytosol] + H+ [cytosol] + lipoic acid [cytosol] + Na+ [cytosol] + Pi [cytosol] | several | - | SLC5A6 | -
NAt: Sodium Transport (Uniport) | Na+ [extracellular] => Na+ [cytosol] | several | - | SLC5A3 | -
NAt5: Sodium/Ammonium Proton Antiporter | Na+ [cytosol] + NH4+ [extracellular] => Na+ [extracellular] + NH4+ [cytosol] | several | - | SLC9A3 or SLC9A1 | -
PIter: Phosphate Transport, Endoplasmic Reticulum | Pi [endoplasmic reticulum] => Pi [cytosol] | several | - | SLC37A4 | -
THMPPtm: Thiamine Diphosphate Transport in via Anion Antiport, Mitochondria | 2 H2O [mitochondria] + thiamin-PP [cytosol] => 2 H2O [cytosol] + thiamin-PP [mitochondria] | several | - | - | -
THMTPt: Thiamine Triphosphate Transport in via Anion Antiport | 3 H2O [extracellular] + thiamin-PPP [cytosol] => 3 H2O [cytosol] + thiamin-PPP [extracellular] | several | - | SLC19A1 | -
PIt8: Phosphate Transport In/Out via Na+ Symporter | 1.5 Na+ [extracellular] + Pi [extracellular] => 1.5 Na+ [cytosol] + Pi [cytosol] | several | - | SLC20A1 or SLC20A2 | -
PRISTCOAtcx: Transport of Pristanoylcoa from Cytosol to Peroxisomes. | ATP [cytosol] + H2O [cytosol] + Pristanoyl Coenzyme A [cytosol] => ADP [cytosol] + H+ [cytosol] + Pi [cytosol] + Pristanoyl Coenzyme A [peroxisome] | several | - | ABCD3 | -
STCOATxc: Transport of Stearoyl Coenzyme A from Cytosol to Peroxisomes | ATP [cytosol] + H2O [cytosol] + stearoyl-CoA [cytosol] => ADP [cytosol] + H+ [cytosol] + Pi [cytosol] + stearoyl-CoA [peroxisome] | several | - | ABCD1 | -
STRDNCCOAtxc: Transport of Stearidonylcoa into Peroxisomes. | (6Z,9Z,12Z,15Z)-octadecatetraenoyl-CoA [cytosol] + ATP [cytosol] + H2O [cytosol] => ADP [cytosol] + H+ [cytosol] + Pi [cytosol] + (6Z,9Z,12Z,15Z)-octadecatetraenoyl-CoA [peroxisome] | several | - | ABCD1 | -
ASCBSVCTtc: Transport of L-Ascorbate by Svct1 Or Svct2 Transporter | ascorbate [extracellular] + ATP [cytosol] + H2O [cytosol] + 2 Na+ [extracellular] => ADP [cytosol] + ascorbate [cytosol] + H+ [cytosol] + 2 Na+ [cytosol] + Pi [cytosol] | several | - | SLC23A2 | -
BALAPAT1tc: Transport of Beta Alanine by Pat1 in Renal And Intestinal Cells | beta-alanine [extracellular] + H+ [extracellular] => beta-alanine [cytosol] + H+ [cytosol] | several | - | SLC36A1 | -
HIShPTtc: Transport of L-Histidine by Hpt3 Or Hpt4 Peptide Transporters | H+ [lysosome] + histidine [lysosome] => H+ [cytosol] + histidine [cytosol] | several | - | SLC15A3 or SLC15A4 | -
TAUPAT1c: Transport of Taurine by Pat1 | H+ [extracellular] + taurine [extracellular] => H+ [cytosol] + taurine [cytosol] | several | - | SLC36A1 | -
Coqe: Transport of Q10 | ubiquinone [extracellular] => ubiquinone [cytosol] | several | - | - | -
AHCYSte: Transport of S-Adenosyl-L-Homocysteine | SAH [extracellular] => SAH [cytosol] | several | - | - | -
PGLYCABCte: Phosphatidylglycerol Transport by ABCa3 | ATP [cytosol] + H2O [cytosol] + PG-CL pool [cytosol] => ADP [cytosol] + H+ [cytosol] + Pi [cytosol] + PG-CL pool [extracellular] | several | - | ABCA3 | -
PCRNte: Transport of O-Propanoylcarnitine | Na+ [cytosol] + O-propanoylcarnitine [cytosol] => Na+ [extracellular] + O-propanoylcarnitine [extracellular] | several | - | SLC22A5 | -
LNELDCCRNte: Transport of 6Z,9Z-Octadecadienoylcarnitine | (6Z,9Z)-octadecadienoylcarnitine [cytosol] + Na+ [cytosol] => Na+ [extracellular] + (6Z,9Z)-octadecadienoylcarnitine [extracellular] | several | - | SLC22A5 | -
ODECRNte: Transport of L-Oleoylcarnitine | Na+ [cytosol] + octadecenoylcarnitine(5) [cytosol] => Na+ [extracellular] + octadecenoylcarnitine(5) [extracellular] | several | - | SLC22A5 | -
STCRNte: Transport of O-Octadecanoyl-R-Carnitine | Na+ [cytosol] + stearoylcarnitine [cytosol] => Na+ [extracellular] + stearoylcarnitine [extracellular] | several | - | SLC22A5 | -
PMTCRNte: Transport of L-Palmitoylcarnitine | L-palmitoylcarnitine [cytosol] + Na+ [cytosol] => Na+ [extracellular] + L-palmitoylcarnitine [extracellular] | several | - | SLC22A5 | -
HDCECRNte: Transport of Palmitoleoyl-Carnitine | Na+ [cytosol] + palmitoleoyl-carnitine [cytosol] => Na+ [extracellular] + palmitoleoyl-carnitine [extracellular] | several | - | SLC22A5 | -
C03990ATP: Transport of Lithocholate, Active Transport | ATP [cytosol] + H2O [cytosol] + lithocholate [cytosol] => ADP [cytosol] + H+ [cytosol] + lithocholate [extracellular] + Pi [cytosol] | several | 6.3.2.11 | ABCC3 | -
XOL7AH3ATP: Transport of 5Beta-Cholestane-3Alpha, 7Alpha, 26-Triol, Active Transport | 5beta-cholestane-3alpha,7alpha,26-triol [cytosol] + ATP [cytosol] + H2O [cytosol] => ADP [cytosol] + H+ [cytosol] + Pi [cytosol] + 5beta-cholestane-3alpha,7alpha,26-triol [extracellular] | several | - | ABCC3 | -
7KILTCHOLATP: Transport of 7-Ketolithocholate, Active Transport | ATP [cytosol] + H2O [cytosol] + 7-Ketolithocholate [cytosol] => ADP [cytosol] + H+ [cytosol] + Pi [cytosol] + 7-Ketolithocholate [extracellular] | several | - | ABCC3 | -
SELMETHte: Transport in via Sodium Symport into Extracellular Space | Na+ [extracellular] + selenomethionine [extracellular] => Na+ [cytosol] + selenomethionine [cytosol] | several | - | SLC38A1 or SLC38A2 or SLC22A5 | -
CE7085te: Transport (ATP-Dependent) into Extracellular Space | 5(S)-HEPE [cytosol] + ATP [cytosol] + H2O [cytosol] => ADP [cytosol] + H+ [cytosol] + Pi [cytosol] + 5(S)-HEPE [extracellular] | several | - | ABCC1 or ABCC4 | -
CE7096te: Transport (ATP-Dependent) into Extracellular Space | 5,15-DiHETE [cytosol] + ATP [cytosol] + H2O [cytosol] => ADP [cytosol] + H+ [cytosol] + Pi [cytosol] + 5,15-DiHETE [extracellular] | several | 3.6.3.44 | ABCC1 or ABCC4 | -
CE4877te: Transport (ATP-Dependent) into Extracellular Space | 15-deoxy-prostaglandin J2 [cytosol] + ATP [cytosol] + H2O [cytosol] => ADP [cytosol] + H+ [cytosol] + Pi [cytosol] + 15-deoxy-prostaglandin J2 [extracellular] | several | - | ABCC1 or ABCC4 | -
CE1447te: Transport (ATP-Dependent) into Extracellular Space | 11-dehydro-thromboxane B2 [cytosol] + ATP [cytosol] + H2O [cytosol] => ADP [cytosol] + H+ [cytosol] + Pi [cytosol] + 11-dehydro-thromboxane B2 [extracellular] | several | 3.6.3.44 | ABCC1 or ABCC4 | -
HDD2CRNte2: Uptake via Octn2 Transporter into Extracellular Space | Na+ [extracellular] + hexadecenoylcarnitine(9) [extracellular] => hexadecenoylcarnitine(9) [cytosol] + Na+ [cytosol] | several | - | SLC1A5 or SLC22A5 | -
1A25DHVITD3te: Transport As Vitamin D | calcitriol [extracellular] => calcitriol [cytosol] | several | - | SCARB1 | -
HMR_2127: HMR 2127 | calcitriol [cytosol] => calcitriol [mitochondria] | several | - | - | -
HMR_2127_REV: (reversible) | calcitriol [mitochondria] => calcitriol [cytosol] | several | - | - | -
HMR_2141No1: (No1) | calcitriol [mitochondria] + H+ [mitochondria] + NADPH [mitochondria] + O2 [mitochondria] + 0.039683 prot_Q07973 [extracellular] => calcitetrol [mitochondria] + H2O [mitochondria] + NADP+ [mitochondria] | several | - | CYP24A1 | -
ANDRSTANDRtr: Transport of 5Alpha-Androstane-3, 17-Dione, Endoplasmatic Reticulum | 5alpha-androstane-3,17-dione [endoplasmic reticulum] + ATP [cytosol] + H2O [cytosol] => 5alpha-androstane-3,17-dione [cytosol] + ADP [cytosol] + H+ [cytosol] + Pi [cytosol] | several | - | - | -
DOPA4GLCURt: Dopamine 4-O-Glucuronide Transport | ATP [cytosol] + H2O [cytosol] + Dopamine-4-O-Glucuronide [cytosol] => ADP [cytosol] + H+ [cytosol] + Pi [cytosol] + Dopamine-4-O-Glucuronide [extracellular] | several | 3.6.3.44 | ABCC1 | -
DOPA3GLCURt: Dopamine 3-O-Glucuronide Transport | ATP [cytosol] + H2O [cytosol] + Dopamine-3-O-Glucuronide [cytosol] => ADP [cytosol] + H+ [cytosol] + Pi [cytosol] + Dopamine-3-O-Glucuronide [extracellular] | several | 3.6.3.44 | ABCC1 | -
CE5026t: Transport of 5-S-Glutathionyl-L-Dopa | 5-S-glutathionyl-L-dopa [cytosol] + ATP [cytosol] + H2O [cytosol] => ADP [cytosol] + H+ [cytosol] + Pi [cytosol] + 5-S-glutathionyl-L-dopa [extracellular] | several | 3.6.3.44 | RALBP1 or ABCC1 | -
CE5025t: Transport of 5-S-Glutathionyl-Dopamine | 5-S-glutathionyl-dopamine [cytosol] + ATP [cytosol] + H2O [cytosol] => ADP [cytosol] + H+ [cytosol] + Pi [cytosol] + 5-S-glutathionyl-dopamine [extracellular] | several | 3.6.3.44 | RALBP1 or ABCC1 | -
GA1tl: Ganglioside Ga1 (Asialo Gm1) Endocytosis | GA1 [extracellular] => GA1 [lysosome] | several | - | - | -
GD3tg: Ganglioside Gd3 Endocytosis | GD3 [extracellular] => GD3 [Golgi apparatus] | several | - | - | -
GM1tl: Ganglioside Gm1 Endocytosis | Ganglioside Gm1 [extracellular] => Ganglioside Gm1 [lysosome] | several | - | - | -
ATPtg: ADP/ATP Transporter, Golgi | ADP [Golgi apparatus] + ATP [cytosol] => ADP [cytosol] + ATP [Golgi apparatus] | several | - | - | -
GD3tlc: Transport of Gd3, Lysosomal | GD3 [lysosome] => GD3 [cytosol] | several | - | - | -
CA24Gte: Glucuronidated bile acid excretion (CA-24G) | ATP [cytosol] + H2O [cytosol] + Cholic acid-24glucuronide, CA-24G [cytosol] => ADP [cytosol] + H+ [cytosol] + Pi [cytosol] + Cholic acid-24glucuronide, CA-24G [extracellular] | several | - | ABCC3 or ABCG2 | -
CDCA24Gte: Glucuronidated bile acid excretion (CDCA-24G) | ATP [cytosol] + H2O [cytosol] + Chenodeoxycholic acid-24glucuronide, CDCA-24G [cytosol] => ADP [cytosol] + H+ [cytosol] + Pi [cytosol] + Chenodeoxycholic acid-24glucuronide, CDCA-24G [extracellular] | several | - | ABCC3 or ABCG2 | -
CDCA3Gte: Glucuronidated bile acid excretion (CDCA-3G) | ATP [cytosol] + H2O [cytosol] + Chenodeoxycholic acid-3glucuronide, CDCA-3G [cytosol] => ADP [cytosol] + H+ [cytosol] + Pi [cytosol] + Chenodeoxycholic acid-3glucuronide, CDCA-3G [extracellular] | several | - | ABCC3 or ABCG2 | -
DCA24Gte: Glucuronidated bile acid excretion (DCA-24g) | ATP [cytosol] + H2O [cytosol] + Deoxycholic acid-24glucuronide, CDA-24G [cytosol] => ADP [cytosol] + H+ [cytosol] + Pi [cytosol] + Deoxycholic acid-24glucuronide, CDA-24G [extracellular] | several | - | ABCC3 or ABCG2 | -
DCA3Gte: Glucuronidated bile acid excretion (DCA-3G) | ATP [cytosol] + H2O [cytosol] + Deoxycholic acid-3glucuronide, CDA-3G [cytosol] => ADP [cytosol] + H+ [cytosol] + Pi [cytosol] + Deoxycholic acid-3glucuronide, CDA-3G [extracellular] | several | - | ABCC3 or ABCG2 | -
HCA24Gte: Glucuronidated bile acid excretion (HCA-24G) | ATP [cytosol] + H2O [cytosol] + Hyocholic acid-24glucuronide, HCA-24G [cytosol] => ADP [cytosol] + H+ [cytosol] + Pi [cytosol] + Hyocholic acid-24glucuronide, HCA-24G [extracellular] | several | - | ABCC3 or ABCG2 | -
HCA6Gte: Glucuronidated bile acid excretion (HCA-6G) | ATP [cytosol] + H2O [cytosol] + Hyocholic acid-6glucuronide, HCA-6G [cytosol] => ADP [cytosol] + H+ [cytosol] + Pi [cytosol] + Hyocholic acid-6glucuronide, HCA-6G [extracellular] | several | - | ABCC3 or ABCG2 | -
HDCA24Gte: Glucuronidated bile acid excretion (HDCA-24G) | ATP [cytosol] + H2O [cytosol] + Hyodeoxycholic acid-24glucuronide, HDCA-24G [cytosol] => ADP [cytosol] + H+ [cytosol] + Pi [cytosol] + Hyodeoxycholic acid-24glucuronide, HDCA-24G [extracellular] | several | - | ABCC3 or ABCG2 | -
HDCA6Gte: Glucuronidated bile acid excretion (HDCA-6G) | ATP [cytosol] + H2O [cytosol] + Hyodeoxycholic acid-6glucuronide, HDCA-6G [cytosol] => ADP [cytosol] + H+ [cytosol] + Pi [cytosol] + Hyodeoxycholic acid-6glucuronide, HDCA-6G [extracellular] | several | - | ABCC3 or ABCG2 | -